purine nucleobases degradation I (anaerobic) in an organism or community that the file does not name
Subsystem of Rpom_02 (C-CoMP-STC/rpom-fba), a genome-scale metabolic model of an organism or community that the file does not name. It holds 5 reactions.
The model file names no subsystems; reactions are grouped by the subsystem or pathway that their identifiers have in BiGG, VMH, KEGG or MetaCyc, so a group may be only a fragment of its pathway.

- a 10-formyltetrahydrofolate + H2O -> formate + H+ + a tetrahydrofolate in the cytosol. 10-Formyltetrahydrofolate amidohydrolase (EC 3.5.1.10), no gene assigned.
- formate + NAD+ -> CO2 + NADH in the cytosol. Formate:NAD+ oxidoreductase (EC 1.2.1.2), no gene assigned.
- guanine + H+ + H2O -> ammonium + xanthine in the cytosol. Guanine aminohydrolase (EC 3.5.4.3), no gene assigned.
- NAD+ + H2O + xanthine -> NADH + H+ + urate in the cytosol. xanthine:NAD+ oxidoreductase (EC 1.17.1.4), no gene assigned.
- hypoxanthine + NAD+ + H2O -> NADH + H+ + xanthine in the cytosol. Xanthine:NAD+ oxidoreductase (EC 1.17.1.4), no gene assigned.